AGORA 1.03 Citrobacter freundii UCI 31, a genome-scale metabolic model of Citrobacter freundii UCI 31: subsystems with one or two reactions

Aminobenzoate degradation
- 4-hydroxybenzoate + H+ <-> CO2 + Phenol in the cytosol. 4 hydroxybenzoate carboxy lyase phenol forming, encoded by g.212102.CDS.26.
- 4-nitrophenyl phosphate(2-) + H2O -> H+ + phosphate + 4-Hydroxynitrobenzene, p-Nitrophenol in the cytosol. 4-Nitrophenyl phosphate phosphohydrolase, encoded by g.212102.CDS.824.

Benzoate degradation
- 2-Carboxy-2,5-dihydro-5-oxofuran-2-acetate + H+ -> 5-Oxo-4,5-dihydrofuran-2-acetate + CO2 in the cytosol. 4-carboxymuconolactone decarboxylase (EC 4.1.1.44), encoded by g.212102.CDS.4304.

Biosynthesis of siderophore group nonribosomal peptides
- H2O + Isochorismate -> 2,3-Dihydro-2,3-dihydroxybenzoate + pyruvate in the cytosol. isochorismatase (EC 3.3.2.1), encoded by g.212102.CDS.1232.
- 2,3-Dihydro-2,3-dihydroxybenzoate + NAD+ <-> 2,3-Dihydroxybenzoate + H+ + NADH in the cytosol. 2,3-dihydro-2,3-dihydroxybenzoate dehydrogenase (EC 1.3.1.28), encoded by g.212102.CDS.1611 or g.212102.CDS.4219.

Cholesterol metabolism
- Dimethylallyl diphosphate + Isopentenyl diphosphate -> Geranyl diphosphate + Diphosphate in the cytosol. Dimethylallyltranstransferase (EC 2.5.1.1), encoded by unknown gene.
- Geranyl diphosphate + Isopentenyl diphosphate -> Farnesyl diphosphate + Diphosphate in the cytosol. Geranyltranstransferase (EC 2.5.1.10), encoded by unknown gene.

Nucleotide sugar metabolism
- dTTP + D-Glucose 1-phosphate + H+ -> dTDP-glucose(2-) + Diphosphate in the cytosol. Glucose-1-Phosphate Thymidylyltransferase (EC 2.7.7.24), encoded by g.212102.CDS.2438.
- dTDP-glucose(2-) -> dTDP-4-dehydro-6-deoxy-alpha-D-glucose(2-) + H2O in the cytosol. DTDPglucose 4, 6-Dehydratase (EC 4.2.1.46), encoded by g.212102.CDS.2130 or g.212102.CDS.2576.

tRNA Charging
- L-Glutamyl-tRNA(Glu) + H+ + NADPH -> L-Glutamate 1-semialdehyde + NADP+ + tRNA (Glu) in the cytosol. glutamyl-tRNA reductase (EC 1.2.1.70), encoded by g.212102.CDS.2997.
- ATP + L-glutamate(1-) + tRNA (Glu) -> AMP + L-Glutamyl-tRNA(Glu) + Diphosphate in the cytosol. Glutamyl-tRNA synthetase (EC 6.1.1, 6.1.1.17, 6.1.1.24), encoded by g.212102.CDS.2229.

Squalene and cholesterol synthesis
- Isopentenyl diphosphate <-> Dimethylallyl diphosphate in the cytosol. Isopentenyl-Diphosphate D-Isomerase (EC 5.3.3.2), encoded by g.212102.CDS.3160.
- ATP + (R)-mevalonate -> (R)-5-phosphonatomevalonate(3-) + ADP + H+ in the cytosol. Mevalonate Kinase (ATP) Cytosol, encoded by g.212102.CDS.2394 or g.212102.CDS.81.

O-Glycan degradation
- GT1b + H2O -> N-acetylneuraminate + GD1b in the cytosol. Sialidase, Cytosol (Neu2), encoded by g.212102.CDS.4379.

CoA catabolism
- H2O + pantetheine -> cysteaminium + (R)-Pantothenate in the cytosol. (R)-Pantetheine Amidohydrolase (EC 3.5.1.92), encoded by g.212102.CDS.1426.
- N-[(R)-pantothenoyl]-L-cysteinate + ATP <-> N-((R)-4-Phosphopantothenoyl)-L-cysteine + ADP + H+ in the cytosol. ATP:Pantothenate 4-Phosphotransferase (EC 2.7.1.33), encoded by g.212102.CDS.3667 or g.212102.CDS.4592.

Oxidative phosphorylation
- H2O + Diphosphate -> H+ + 2 phosphate in the cytosol. Inorganic Diphosphatase (EC 3.6.1.1), encoded by (g.212102.CDS.2771 or g.212102.CDS.3755 or g.212102.CDS.4789) or (g.212102.CDS.1549 or g.212102.CDS.490).

Vitamin A metabolism
- NAD+ + All-trans-Retinol <-> H+ + NADH + All-trans-Retinal in the cytosol. Retinol Dehydrogenase (All-Trans) (EC 1.1.1.1, 1.1.1.105), encoded by g.212102.CDS.2797 or g.212102.CDS.4314 or g.212102.CDS.2307 or g.212102.CDS.949 or g.212102.CDS.3459 or g.212102.CDS.4887.

Lipoate metabolism
- ATP + Lipoate <-> lipoyl-AMP(1-) + Diphosphate in the cytosol. RE1944 (EC 2.7.7.63, 6.3.1.20), encoded by g.212102.CDS.262 or g.212102.CDS.449.

Carbon fixation in photosynthetic organisms
- H2O + Sedoheptulose 1,7-bisphosphate -> phosphate + Sedoheptulose 7-phosphate in the cytosol. Sedoheptulose 1,7-bisphosphate 1-phosphohydrolase, encoded by g.212102.CDS.2873.

Selenoamino acid metabolism
- ATP + H2O + Selenide -> AMP + phosphate + Selenophosphate in the cytosol. Selenophosphate Synthase (EC 2.7.9.3), encoded by g.212102.CDS.1011.

Naphthalene degradation
- Naphthyl-2-methyl-succinic acid + Succinyl-CoA <-> Naphthyl-2-methyl-succinyl-CoA + Succinate in the cytosol. Acetyl-CoA:acetoacetyl-CoA transferase, alpha subunit (EC 2.8.3.8), encoded by g.212102.CDS.2080 and g.212102.CDS.2254.

Bile acid synthesis
- NAD+ + 5beta-cholestane-3alpha,7alpha,26-triol <-> H+ + NADH + 3alpha,7alpha-dihydroxy-5beta-cholestan-26-al in the cytosol. Alcohol Dehydrogenase Bile Acid Biosynthesis, encoded by g.212102.CDS.2307 or g.212102.CDS.949 or g.212102.CDS.3459 or g.212102.CDS.2797 or g.212102.CDS.4314 or g.212102.CDS.4887.